TRANSPORT, EXTRACELLULAR in an organism or community that the file does not name (part 5 of 6)
Subsystem of AUG15_reduced_model_CF_WT_P6_Bio143 (LewisLabUCSD/iCHO3K), a genome-scale metabolic model of an organism or community that the file does not name. It holds 844 reactions and 178 genes.

681. Y+LAT2 Utilized transport
   l-serine [cytosol] + sodium [extracellular space] + l-phenylalanine [extracellular space] => l-phenylalanine [cytosol] + sodium [cytosol] + l-serine [extracellular space]
   Genes: Slc7a6 and Slc3a2

682. Y+LAT2 Utilized transport
   l-phenylalanine [cytosol] + sodium [extracellular space] + l-tyrosine [extracellular space] => l-tyrosine [cytosol] + sodium [cytosol] + l-phenylalanine [extracellular space]
   Genes: Slc7a6 and Slc3a2

683. Y+LAT2 Utilized transport
   l-tryptophan [cytosol] + sodium [extracellular space] + l-phenylalanine [extracellular space] => l-phenylalanine [cytosol] + sodium [cytosol] + l-tryptophan [extracellular space]
   Genes: Slc7a6 and Slc3a2

684. Y+LAT2 Utilized transport
   l-phenylalanine [cytosol] + sodium [extracellular space] + l-proline [extracellular space] => l-proline [cytosol] + sodium [cytosol] + l-phenylalanine [extracellular space]
   Genes: Slc7a6 and Slc3a2

685. Y+LAT2 Utilized transport
   l-tyrosine [cytosol] + sodium [extracellular space] + l-phenylalanine [extracellular space] => l-phenylalanine [cytosol] + sodium [cytosol] + l-tyrosine [extracellular space]
   Genes: Slc7a6 and Slc3a2

686. Y+LAT2 Utilized transport
   l-phenylalanine [cytosol] + sodium [extracellular space] + l-valine [extracellular space] => l-valine [cytosol] + sodium [cytosol] + l-phenylalanine [extracellular space]
   Genes: Slc7a6 and Slc3a2

687. Y+LAT2 Utilized transport
   l-proline [cytosol] + sodium [extracellular space] + l-phenylalanine [extracellular space] => l-phenylalanine [cytosol] + sodium [cytosol] + l-proline [extracellular space]
   Genes: Slc7a6 and Slc3a2

688. Y+LAT2 Utilized transport
   l-phenylalanine [cytosol] + sodium [extracellular space] + l-threonine [extracellular space] => l-threonine [cytosol] + sodium [cytosol] + l-phenylalanine [extracellular space]
   Genes: Slc7a6 and Slc3a2

689. Y+LAT2 Utilized transport
   l-valine [cytosol] + sodium [extracellular space] + l-phenylalanine [extracellular space] => l-phenylalanine [cytosol] + sodium [cytosol] + l-valine [extracellular space]
   Genes: Slc7a6 and Slc3a2

690. Amino Acid-Polyamine-Organocation (APC) TCDB:2.A.3.8.15
   ornithine [extracellular space] + l-phenylalanine [cytosol] => ornithine [cytosol] + l-phenylalanine [extracellular space]
   Genes: (Slc7a6 or Slc7a9) and Slc3a2

691. Y+LAT2 Utilized transport
   ornithine [cytosol] + sodium [extracellular space] + l-serine [extracellular space] => ornithine [extracellular space] + l-serine [cytosol] + sodium [cytosol]
   Genes: Slc7a6 and Slc3a2

692. Amino Acid-Polyamine-Organocation (APC) TCDB:2.A.3.8.15
   ornithine [extracellular space] + l-serine [cytosol] => ornithine [cytosol] + l-serine [extracellular space]
   Genes: (Slc7a6 or Slc7a9) and Slc3a2

693. Y+LAT2 Utilized transport
   ornithine [cytosol] + sodium [extracellular space] + l-methionine [extracellular space] => ornithine [extracellular space] + l-methionine [cytosol] + sodium [cytosol]
   Genes: Slc7a6 and Slc3a2

694. Y+LAT2 Utilized transport
   l-methionine [cytosol] + sodium [extracellular space] + l-proline [extracellular space] => l-proline [cytosol] + sodium [cytosol] + l-methionine [extracellular space]
   Genes: Slc7a6 and Slc3a2

695. Y+LAT2 Utilized transport
   l-proline [cytosol] + sodium [extracellular space] + l-methionine [extracellular space] => l-methionine [cytosol] + sodium [cytosol] + l-proline [extracellular space]
   Genes: Slc7a6 and Slc3a2

696. Y+LAT2 Utilized transport
   l-methionine [cytosol] + sodium [extracellular space] + l-valine [extracellular space] => l-valine [cytosol] + sodium [cytosol] + l-methionine [extracellular space]
   Genes: Slc7a6 and Slc3a2

697. Y+LAT2 Utilized transport
   l-valine [cytosol] + sodium [extracellular space] + l-methionine [extracellular space] => l-methionine [cytosol] + sodium [cytosol] + l-valine [extracellular space]
   Genes: Slc7a6 and Slc3a2

698. Y+LAT2 Utilized transport
   l-methionine [cytosol] + sodium [extracellular space] + l-threonine [extracellular space] => l-threonine [cytosol] + sodium [cytosol] + l-methionine [extracellular space]
   Genes: Slc7a6 and Slc3a2

699. Y+LAT2 Utilized transport
   l-threonine [cytosol] + sodium [extracellular space] + l-methionine [extracellular space] => l-methionine [cytosol] + sodium [cytosol] + l-threonine [extracellular space]
   Genes: Slc7a6 and Slc3a2

700. Amino Acid-Polyamine-Organocation (APC) TCDB:2.A.3.8.15
   ornithine [extracellular space] + l-methionine [cytosol] => ornithine [cytosol] + l-methionine [extracellular space]
   Genes: (Slc7a6 or Slc7a9) and Slc3a2

701. Y+LAT2 Utilized transport
   ornithine [cytosol] + sodium [extracellular space] + l-tryptophan [extracellular space] => ornithine [extracellular space] + l-tryptophan [cytosol] + sodium [cytosol]
   Genes: Slc7a6 and Slc3a2

702. Amino Acid-Polyamine-Organocation (APC) TCDB:2.A.3.8.15
   ornithine [extracellular space] + l-tryptophan [cytosol] => ornithine [cytosol] + l-tryptophan [extracellular space]
   Genes: (Slc7a6 or Slc7a9) and Slc3a2

703. Y+LAT2 Utilized transport
   ornithine [cytosol] + sodium [extracellular space] + l-phenylalanine [extracellular space] => ornithine [extracellular space] + l-phenylalanine [cytosol] + sodium [cytosol]
   Genes: Slc7a6 and Slc3a2

704. Amino Acid-Polyamine-Organocation (APC) TCDB:2.A.3.8.15
   ornithine [extracellular space] + l-tyrosine [cytosol] => ornithine [cytosol] + l-tyrosine [extracellular space]
   Genes: (Slc7a6 or Slc7a9) and Slc3a2

705. Y+LAT2 Utilized transport
   ornithine [cytosol] + sodium [extracellular space] + l-tyrosine [extracellular space] => ornithine [extracellular space] + l-tyrosine [cytosol] + sodium [cytosol]
   Genes: Slc7a6 and Slc3a2

706. Amino Acid-Polyamine-Organocation (APC) TCDB:2.A.3.8.15
   ornithine [extracellular space] + l-proline [cytosol] => ornithine [cytosol] + l-proline [extracellular space]
   Genes: (Slc7a6 or Slc7a9) and Slc3a2

707. Y+LAT2 Utilized transport
   ornithine [cytosol] + sodium [extracellular space] + l-proline [extracellular space] => ornithine [extracellular space] + l-proline [cytosol] + sodium [cytosol]
   Genes: Slc7a6 and Slc3a2

708. Amino Acid-Polyamine-Organocation (APC) TCDB:2.A.3.8.15
   ornithine [extracellular space] + l-valine [cytosol] => ornithine [cytosol] + l-valine [extracellular space]
   Genes: (Slc7a6 or Slc7a9) and Slc3a2

709. Y+LAT2 Utilized transport
   ornithine [cytosol] + sodium [extracellular space] + l-valine [extracellular space] => ornithine [extracellular space] + l-valine [cytosol] + sodium [cytosol]
   Genes: Slc7a6 and Slc3a2

710. Amino Acid-Polyamine-Organocation (APC) TCDB:2.A.3.8.15
   ornithine [extracellular space] + l-threonine [cytosol] => ornithine [cytosol] + l-threonine [extracellular space]
   Genes: (Slc7a6 or Slc7a9) and Slc3a2

711. Y+LAT2 Utilized transport
   ornithine [cytosol] + sodium [extracellular space] + l-threonine [extracellular space] => ornithine [extracellular space] + l-threonine [cytosol] + sodium [cytosol]
   Genes: Slc7a6 and Slc3a2

712. Amino Acid-Polyamine-Organocation (APC) TCDB:2.A.3.8.15
   ornithine [extracellular space] + l-homoserine [cytosol] => ornithine [cytosol] + l-homoserine [extracellular space]
   Genes: (Slc7a6 or Slc7a9) and Slc3a2

713. Amino Acid-Polyamine-Organocation (APC) TCDB:2.A.3.8.1
   l-threonine [cytosol] + l-serine [extracellular space] <=> l-serine [cytosol] + l-threonine [extracellular space]
   Genes: Slc7a5

714. Amino Acid-Polyamine-Organocation (APC) TCDB:2.A.3.8.1
   l-tryptophan [cytosol] + l-serine [extracellular space] <=> l-serine [cytosol] + l-tryptophan [extracellular space]
   Genes: Slc7a5

715. Amino Acid-Polyamine-Organocation (APC) TCDB:2.A.3.8.1
   l-tyrosine [cytosol] + l-serine [extracellular space] <=> l-serine [cytosol] + l-tyrosine [extracellular space]
   Genes: Slc7a5

716. Amino Acid-Polyamine-Organocation (APC) TCDB:2.A.3.8.1
   l-valine [cytosol] + l-serine [extracellular space] <=> l-serine [cytosol] + l-valine [extracellular space]
   Genes: Slc7a5

717. Y+LAT2 Utilized transport
   l-serine [cytosol] + sodium [extracellular space] + l-tryptophan [extracellular space] => l-tryptophan [cytosol] + sodium [cytosol] + l-serine [extracellular space]
   Genes: Slc7a6 and Slc3a2

718. Y+LAT2 Utilized transport
   l-tryptophan [cytosol] + sodium [extracellular space] + l-serine [extracellular space] => l-serine [cytosol] + sodium [cytosol] + l-tryptophan [extracellular space]
   Genes: Slc7a6 and Slc3a2

719. Y+LAT2 Utilized transport
   l-serine [cytosol] + sodium [extracellular space] + l-tyrosine [extracellular space] => l-tyrosine [cytosol] + sodium [cytosol] + l-serine [extracellular space]
   Genes: Slc7a6 and Slc3a2

720. Y+LAT2 Utilized transport
   l-tyrosine [cytosol] + sodium [extracellular space] + l-serine [extracellular space] => l-serine [cytosol] + sodium [cytosol] + l-tyrosine [extracellular space]
   Genes: Slc7a6 and Slc3a2

721. Y+LAT2 Utilized transport
   l-serine [cytosol] + sodium [extracellular space] + l-proline [extracellular space] => l-proline [cytosol] + sodium [cytosol] + l-serine [extracellular space]
   Genes: Slc7a6 and Slc3a2

722. Amino Acid-Polyamine-Organocation (APC) TCDB:2.A.3.8.1
   l-proline [cytosol] + l-tyrosine [extracellular space] <=> l-tyrosine [cytosol] + l-proline [extracellular space]
   Genes: Slc7a5

723. Amino Acid-Polyamine-Organocation (APC) TCDB:2.A.3.8.1
   l-valine [cytosol] + l-proline [extracellular space] <=> l-proline [cytosol] + l-valine [extracellular space]
   Genes: Slc7a5 and Slc3a2

724. Amino Acid-Polyamine-Organocation (APC) TCDB:2.A.3.8.1
   l-threonine [cytosol] + l-proline [extracellular space] <=> l-proline [cytosol] + l-threonine [extracellular space]
   Genes: Slc7a5 and Slc3a2

725. Y+LAT2 Utilized transport
   l-proline [cytosol] + sodium [extracellular space] + l-serine [extracellular space] => l-serine [cytosol] + sodium [cytosol] + l-proline [extracellular space]
   Genes: Slc7a6 and Slc3a2

726. Y+LAT2 Utilized transport
   l-tryptophan [cytosol] + sodium [extracellular space] + l-proline [extracellular space] => l-proline [cytosol] + sodium [cytosol] + l-tryptophan [extracellular space]
   Genes: Slc7a6 and Slc3a2

727. Y+LAT2 Utilized transport
   l-proline [cytosol] + sodium [extracellular space] + l-tryptophan [extracellular space] => l-tryptophan [cytosol] + sodium [cytosol] + l-proline [extracellular space]
   Genes: Slc7a6 and Slc3a2

728. Y+LAT2 Utilized transport
   l-tyrosine [cytosol] + sodium [extracellular space] + l-proline [extracellular space] => l-proline [cytosol] + sodium [cytosol] + l-tyrosine [extracellular space]
   Genes: Slc7a6 and Slc3a2

729. Y+LAT2 Utilized transport
   l-proline [cytosol] + sodium [extracellular space] + l-tyrosine [extracellular space] => l-tyrosine [cytosol] + sodium [cytosol] + l-proline [extracellular space]
   Genes: Slc7a6 and Slc3a2

730. Y+LAT2 Utilized transport
   l-valine [cytosol] + sodium [extracellular space] + l-proline [extracellular space] => l-proline [cytosol] + sodium [cytosol] + l-valine [extracellular space]
   Genes: Slc7a6 and Slc3a2

731. Y+LAT2 Utilized transport
   l-proline [cytosol] + sodium [extracellular space] + l-valine [extracellular space] => l-valine [cytosol] + sodium [cytosol] + l-proline [extracellular space]
   Genes: Slc7a6 and Slc3a2

732. Y+LAT2 Utilized transport
   l-threonine [cytosol] + sodium [extracellular space] + l-proline [extracellular space] => l-proline [cytosol] + sodium [cytosol] + l-threonine [extracellular space]
   Genes: Slc7a6 and Slc3a2

733. Y+LAT2 Utilized transport
   l-proline [cytosol] + sodium [extracellular space] + l-threonine [extracellular space] => l-threonine [cytosol] + sodium [cytosol] + l-proline [extracellular space]
   Genes: Slc7a6 and Slc3a2

734. Amino Acid-Polyamine-Organocation (APC) TCDB:2.A.3.8.1
   l-threonine [cytosol] + l-tryptophan [extracellular space] <=> l-tryptophan [cytosol] + l-threonine [extracellular space]
   Genes: Slc7a5

735. L-threonine via sodium symport
   sodium [extracellular space] + l-threonine [extracellular space] => l-threonine [cytosol] + sodium [cytosol]
   Genes: Slc38a1 or Slc38a2 or Slc38a4

736. Amino Acid-Polyamine-Organocation (APC) TCDB:2.A.3.8.1
   l-threonine [cytosol] + l-tyrosine [extracellular space] <=> l-tyrosine [cytosol] + l-threonine [extracellular space]
   Genes: Slc7a5

737. Amino Acid-Polyamine-Organocation (APC) TCDB:2.A.3.8.1
   l-threonine [cytosol] + l-valine [extracellular space] <=> l-valine [cytosol] + l-threonine [extracellular space]
   Genes: Slc7a5 and Slc3a2

738. Y+LAT2 Utilized transport
   l-tryptophan [cytosol] + sodium [extracellular space] + l-threonine [extracellular space] => l-threonine [cytosol] + sodium [cytosol] + l-tryptophan [extracellular space]
   Genes: Slc7a6 and Slc3a2

739. Y+LAT2 Utilized transport
   l-threonine [cytosol] + sodium [extracellular space] + l-tryptophan [extracellular space] => l-tryptophan [cytosol] + sodium [cytosol] + l-threonine [extracellular space]
   Genes: Slc7a6 and Slc3a2

740. Y+LAT2 Utilized transport
   l-tyrosine [cytosol] + sodium [extracellular space] + l-threonine [extracellular space] => l-threonine [cytosol] + sodium [cytosol] + l-tyrosine [extracellular space]
   Genes: Slc7a6 and Slc3a2

741. Y+LAT2 Utilized transport
   l-threonine [cytosol] + sodium [extracellular space] + l-phenylalanine [extracellular space] => l-phenylalanine [cytosol] + sodium [cytosol] + l-threonine [extracellular space]
   Genes: Slc7a6 and Slc3a2

742. Y+LAT2 Utilized transport
   l-valine [cytosol] + sodium [extracellular space] + l-threonine [extracellular space] => l-threonine [cytosol] + sodium [cytosol] + l-valine [extracellular space]
   Genes: Slc7a6 and Slc3a2

743. Y+LAT2 Utilized transport
   l-threonine [cytosol] + sodium [extracellular space] + l-tyrosine [extracellular space] => l-tyrosine [cytosol] + sodium [cytosol] + l-threonine [extracellular space]
   Genes: Slc7a6 and Slc3a2

744. Amino Acid-Polyamine-Organocation (APC) TCDB:2.A.3.8.1
   l-tyrosine [cytosol] + l-tryptophan [extracellular space] <=> l-tryptophan [cytosol] + l-tyrosine [extracellular space]
   Genes: Slc7a5

745. Amino Acid-Polyamine-Organocation (APC) TCDB:2.A.3.8.1
   l-valine [cytosol] + l-tryptophan [extracellular space] <=> l-tryptophan [cytosol] + l-valine [extracellular space]
   Genes: Slc7a5

746. Y+LAT2 Utilized transport
   l-tryptophan [cytosol] + sodium [extracellular space] + l-tyrosine [extracellular space] => l-tyrosine [cytosol] + sodium [cytosol] + l-tryptophan [extracellular space]
   Genes: Slc7a6 and Slc3a2

747. Y+LAT2 Utilized transport
   l-tyrosine [cytosol] + sodium [extracellular space] + l-tryptophan [extracellular space] => l-tryptophan [cytosol] + sodium [cytosol] + l-tyrosine [extracellular space]
   Genes: Slc7a6 and Slc3a2

748. Y+LAT2 Utilized transport
   l-tryptophan [cytosol] + sodium [extracellular space] + l-valine [extracellular space] => l-valine [cytosol] + sodium [cytosol] + l-tryptophan [extracellular space]
   Genes: Slc7a6 and Slc3a2

749. Y+LAT2 Utilized transport
   l-valine [cytosol] + sodium [extracellular space] + l-tryptophan [extracellular space] => l-tryptophan [cytosol] + sodium [cytosol] + l-valine [extracellular space]
   Genes: Slc7a6 and Slc3a2

750. Amino Acid-Polyamine-Organocation (APC) TCDB:2.A.3.8.1
   l-valine [cytosol] + l-tyrosine [extracellular space] <=> l-tyrosine [cytosol] + l-valine [extracellular space]
   Genes: Slc7a5

751. Y+LAT2 Utilized transport
   l-tyrosine [cytosol] + sodium [extracellular space] + l-valine [extracellular space] => l-valine [cytosol] + sodium [cytosol] + l-tyrosine [extracellular space]
   Genes: Slc7a6 and Slc3a2

752. Y+LAT2 Utilized transport
   l-valine [cytosol] + sodium [extracellular space] + l-tyrosine [extracellular space] => l-tyrosine [cytosol] + sodium [cytosol] + l-valine [extracellular space]
   Genes: Slc7a6 and Slc3a2

753. Y+LAT2 Utilized transport
   l-serine [cytosol] + sodium [extracellular space] + l-valine [extracellular space] => l-valine [cytosol] + sodium [cytosol] + l-serine [extracellular space]
   Genes: Slc7a6 and Slc3a2

754. Y+LAT2 Utilized transport
   l-valine [cytosol] + sodium [extracellular space] + l-serine [extracellular space] => l-serine [cytosol] + sodium [cytosol] + l-valine [extracellular space]
   Genes: Slc7a6 and Slc3a2

755. Y+LAT2 Utilized transport
   l-threonine [cytosol] + sodium [extracellular space] + l-valine [extracellular space] => l-valine [cytosol] + sodium [cytosol] + l-threonine [extracellular space]
   Genes: Slc7a6 and Slc3a2

756. Amino Acid-Polyamine-Organocation (APC) TCDB:2.A.3.8.15
   l-valine [cytosol] + l-lysinium(1+) [extracellular space] => l-lysinium(1+) [cytosol] + l-valine [extracellular space]
   Genes: (Slc7a6 or Slc7a9) and Slc3a2

757. Amino Acid-Polyamine-Organocation (APC) TCDB:2.A.3.8.15
   l-valine [cytosol] + l-argininium(1+) [extracellular space] => l-argininium(1+) [cytosol] + l-valine [extracellular space]
   Genes: (Slc7a6 or Slc7a9) and Slc3a2

758. Amino Acid-Polyamine-Organocation (APC) TCDB:2.A.3.8.15
   l-threonine [cytosol] + l-lysinium(1+) [extracellular space] => l-lysinium(1+) [cytosol] + l-threonine [extracellular space]
   Genes: (Slc7a6 or Slc7a9) and Slc3a2

759. Amino Acid-Polyamine-Organocation (APC) TCDB:2.A.3.8.15
   l-threonine [cytosol] + l-argininium(1+) [extracellular space] => l-argininium(1+) [cytosol] + l-threonine [extracellular space]
   Genes: (Slc7a6 or Slc7a9) and Slc3a2

760. calcium (Ca+2) transport out via proton antiport (periplasm)
   H+ [extracellular space] + calcium [cytosol] => H+ [cytosol] + calcium [extracellular space]
   Genes: Letm1

761. Na+/Ca2+-NH4+ exchange
   ammonium [extracellular space] + 4 sodium [cytosol] + calcium [extracellular space] <=> ammonium [cytosol] + 4 sodium [extracellular space] + calcium [cytosol]
   Genes: Slc24a1 or Slc24a2 or Slc24a3 or Slc24a4 or Slc24a5

762. Ca ATPase
   atp c10h12n5o13p3 [cytosol] + h2o [cytosol] + 2 calcium [cytosol] => phosphate [cytosol] + H+ [extracellular space] + adp c10h12n5o10p2 [cytosol] + 2 calcium [extracellular space]
   Genes: Atp2b2 or Atp2b4 or Atp2b1 or Atp2b3

763. Coprostanol ABC bile acid transporter
   atp c10h12n5o13p3 [cytosol] + h2o [cytosol] + coprostanol [cytosol] => H+ [cytosol] + phosphate [cytosol] + adp c10h12n5o10p2 [cytosol] + coprostanol [extracellular space]
   Genes: Abcc3 or Abcb11 or Abcc2 or Abcc4

764. Coprostanol transport via sodium cotransport
   2 sodium [extracellular space] + coprostanol [extracellular space] => 2 sodium [cytosol] + coprostanol [cytosol]
   Genes: Slc10a1 or Slc10a2

765. Creatine transport (sodium symport) (2:1)
   2 sodium [extracellular space] + creatine cytosol [extracellular space] <=> creatine cytosol [cytosol] + 2 sodium [cytosol]
   Genes: Slc6a8

766. Neurotransmitter:Sodium Symporter (NSS) TCDB:2.A.22.3.4
   creatine cytosol [cytosol] <=> creatine cytosol [extracellular space]
   Genes: Slc6a8

767. L-cystine/L-glutamate exchanger
   l-glutamate(1-) [cytosol] + l-cystine [extracellular space] <=> l-cystine [cytosol] + l-glutamate(1-) [extracellular space]
   Genes: Slc7a11 and Slc3a2

768. Glutamate extracellular major facillitator
   l-glutamate(1-) [extracellular space] + sodium [extracellular space] => l-glutamate(1-) [cytosol] + sodium [cytosol]
   Genes: Slc38a6

769. Dopa Transport by Ent4
   H+ [extracellular space] + dopaminium(1+) [extracellular space] <=> H+ [cytosol] + dopaminium(1+) [cytosol]
   Genes: Slc29a3 or Slc29a4

770. Dopamine secretion via secretory vesicle (ATP driven)
   2 atp c10h12n5o13p3 [cytosol] + 2 h2o [cytosol] + 3 dopaminium(1+) [cytosol] => 2 H+ [cytosol] + 2 phosphate [cytosol] + 2 adp c10h12n5o10p2 [cytosol] + 3 dopaminium(1+) [extracellular space]
   Genes: Slc18a1 or Slc18a2

771. fatty acid transport via diffusion
   eicosatetranoic acid [extracellular space] <=> eicosatetranoic acid [cytosol]
   Genes: Slc27a1 or Slc27a2 or Slc27a3 or Slc27a4 or Slc27a5 or Slc27a6

772. HMR 0359
   atp c10h12n5o13p3 [cytosol] + h2o [cytosol] + eicosatetranoic acid [cytosol] => H+ [cytosol] + phosphate [cytosol] + adp c10h12n5o10p2 [cytosol] + eicosatetranoic acid [extracellular space]
   Genes: Abca1

773. fatty acid transport via diffusion
   elaidic acid [extracellular space] <=> elaidic acid [cytosol]
   Genes: Slc27a1 or Slc27a2 or Slc27a3 or Slc27a4 or Slc27a5 or Slc27a6

774. ATP-binding Cassette (ABC) TCDB:3.A.1.211.1
   atp c10h12n5o13p3 [cytosol] + h2o [cytosol] + elaidic acid [cytosol] => H+ [cytosol] + phosphate [cytosol] + adp c10h12n5o10p2 [cytosol] + elaidic acid [extracellular space]
   Genes: Abca1

775. fatty acid electroneutral transport
   sodium [cytosol] + nervonic acid [cytosol] <=> sodium [extracellular space] + nervonic acid [extracellular space]
   Genes: Slc27a3 or Slc27a4 or Slc27a1 or Slc27a2 or Slc27a5 or Slc27a6

776. Transport of 15-Tetracosenoate, Diffusion
   atp c10h12n5o13p3 [cytosol] + h2o [cytosol] + nervonic acid [extracellular space] => H+ [cytosol] + phosphate [cytosol] + adp c10h12n5o10p2 [cytosol] + nervonic acid [cytosol]
   Genes: Slc27a1 or Slc27a2 or Slc27a3 or Slc27a4 or Slc27a5 or Slc27a6

777. Transport of Bile Acid, Sulfochenodeoxycholate, Active Transport
   atp c10h12n5o13p3 [cytosol] + h2o [cytosol] + sulfochenodeoxycholate [cytosol] => H+ [cytosol] + phosphate [cytosol] + adp c10h12n5o10p2 [cytosol] + sulfochenodeoxycholate [extracellular space]
   Genes: Abcc3 or Abcc4 or Abcc2 or Abcg2

778. Glycoside-Pentoside-Hexuronide (GPH):Cation Symporter TCDB:2.A.28.1.1
   2 sodium [extracellular space] + sulfochenodeoxycholate [extracellular space] => 2 sodium [cytosol] + sulfochenodeoxycholate [cytosol]
   Genes: Slc10a1

779. HMR 0191
   tridecanoic acid [extracellular space] <=> tridecanoic acid [cytosol]
   Genes: Slc27a6 or Fabp3 or Slc27a1 or Cd36 or Slc27a3 or LOC100754451 or Fabp1 or Fabp7 or Fabp5 or Slc27a4 or Fabp6 or Fabp4 or Fabp12 or Fabp9

780. HMR 0194
   atp c10h12n5o13p3 [cytosol] + h2o [cytosol] + tridecanoic acid [cytosol] => H+ [cytosol] + phosphate [cytosol] + adp c10h12n5o10p2 [cytosol] + tridecanoic acid [extracellular space]
   Genes: Abca1

781. HMR 0203
   7z-tetradecenoic acid [extracellular space] <=> 7z-tetradecenoic acid [cytosol]
   Genes: Slc27a6 or Fabp3 or Slc27a1 or Cd36 or Slc27a3 or LOC100754451 or Fabp1 or Fabp7 or Fabp5 or Slc27a4 or Fabp6 or Fabp4 or Fabp12 or Fabp9

782. HMR 0207
   atp c10h12n5o13p3 [cytosol] + h2o [cytosol] + 7z-tetradecenoic acid [cytosol] => H+ [cytosol] + phosphate [cytosol] + adp c10h12n5o10p2 [cytosol] + 7z-tetradecenoic acid [extracellular space]
   Genes: Abca1

783. HMR 0208
   5z-tetradecenoic acid [extracellular space] <=> 5z-tetradecenoic acid [cytosol]
   Genes: Slc27a6 or Fabp3 or Slc27a1 or Cd36 or Slc27a3 or LOC100754451 or Fabp1 or Fabp7 or Fabp5 or Slc27a4 or Fabp6 or Fabp4 or Fabp12 or Fabp9

784. HMR 0211
   atp c10h12n5o13p3 [cytosol] + h2o [cytosol] + 5z-tetradecenoic acid [cytosol] => H+ [cytosol] + phosphate [cytosol] + adp c10h12n5o10p2 [cytosol] + 5z-tetradecenoic acid [extracellular space]
   Genes: Abca1

785. HMR 0232
   7z-hexadecenoic acid [extracellular space] <=> 7z-hexadecenoic acid [cytosol]
   Genes: Slc27a6 or Fabp3 or Slc27a1 or Cd36 or Slc27a3 or LOC100754451 or Fabp1 or Fabp7 or Fabp5 or Slc27a4 or Fabp6 or Fabp4 or Fabp12 or Fabp9

786. HMR 0235
   atp c10h12n5o13p3 [cytosol] + h2o [cytosol] + 7z-hexadecenoic acid [cytosol] => H+ [cytosol] + phosphate [cytosol] + adp c10h12n5o10p2 [cytosol] + 7z-hexadecenoic acid [extracellular space]
   Genes: Abca1

787. HMR 0240
   10z-heptadecenoic acid [extracellular space] <=> 10z-heptadecenoic acid [cytosol]
   Genes: Slc27a6 or Fabp3 or Slc27a1 or Cd36 or Slc27a3 or LOC100754451 or Fabp1 or Fabp7 or Fabp5 or Slc27a4 or Fabp6 or Fabp4 or Fabp12 or Fabp9

788. HMR 0243
   atp c10h12n5o13p3 [cytosol] + h2o [cytosol] + 10z-heptadecenoic acid [cytosol] => H+ [cytosol] + phosphate [cytosol] + adp c10h12n5o10p2 [cytosol] + 10z-heptadecenoic acid [extracellular space]
   Genes: Abca1

789. HMR 0244
   9z-heptadecenoic acid [extracellular space] <=> 9z-heptadecenoic acid [cytosol]
   Genes: Slc27a6 or Fabp3 or Slc27a1 or Cd36 or Slc27a3 or LOC100754451 or Fabp1 or Fabp7 or Fabp5 or Slc27a4 or Fabp6 or Fabp4 or Fabp12 or Fabp9

790. HMR 0247
   atp c10h12n5o13p3 [cytosol] + h2o [cytosol] + 9z-heptadecenoic acid [cytosol] => H+ [cytosol] + phosphate [cytosol] + adp c10h12n5o10p2 [cytosol] + 9z-heptadecenoic acid [extracellular space]
   Genes: Abca1

791. HMR 0254
   13z-octadecenoic acid [extracellular space] <=> 13z-octadecenoic acid [cytosol]
   Genes: Slc27a6 or Fabp3 or Slc27a1 or Cd36 or Slc27a3 or LOC100754451 or Fabp1 or Fabp7 or Fabp5 or Slc27a4 or Fabp6 or Fabp4 or Fabp12 or Fabp9

792. HMR 0257
   atp c10h12n5o13p3 [cytosol] + h2o [cytosol] + 13z-octadecenoic acid [cytosol] => H+ [cytosol] + phosphate [cytosol] + adp c10h12n5o10p2 [cytosol] + 13z-octadecenoic acid [extracellular space]
   Genes: Abca1

793. HMR 0270
   7z-octadecenoic acid [extracellular space] <=> 7z-octadecenoic acid [cytosol]
   Genes: Slc27a6 or Fabp3 or Slc27a1 or Cd36 or Slc27a3 or LOC100754451 or Fabp1 or Fabp7 or Fabp5 or Slc27a4 or Fabp6 or Fabp4 or Fabp12 or Fabp9

794. HMR 0273
   atp c10h12n5o13p3 [cytosol] + h2o [cytosol] + 7z-octadecenoic acid [cytosol] => H+ [cytosol] + phosphate [cytosol] + adp c10h12n5o10p2 [cytosol] + 7z-octadecenoic acid [extracellular space]
   Genes: Abca1

795. HMR 0278
   nonadecanoic acid [extracellular space] <=> nonadecanoic acid [cytosol]
   Genes: Slc27a6 or Fabp3 or Slc27a1 or Cd36 or Slc27a3 or LOC100754451 or Fabp1 or Fabp7 or Fabp5 or Slc27a4 or Fabp6 or Fabp4 or Fabp12 or Fabp9

796. HMR 0281
   atp c10h12n5o13p3 [cytosol] + h2o [cytosol] + nonadecanoic acid [cytosol] => H+ [cytosol] + phosphate [cytosol] + adp c10h12n5o10p2 [cytosol] + nonadecanoic acid [extracellular space]
   Genes: Abca1

797. HMR 0288
   13z-eicosenoic acid [extracellular space] <=> 13z-eicosenoic acid [cytosol]
   Genes: Slc27a6 or Fabp3 or Slc27a1 or Cd36 or Slc27a3 or LOC100754451 or Fabp1 or Fabp7 or Fabp5 or Slc27a4 or Fabp6 or Fabp4 or Fabp12 or Fabp9

798. HMR 0291
   atp c10h12n5o13p3 [cytosol] + h2o [cytosol] + 13z-eicosenoic acid [cytosol] => H+ [cytosol] + phosphate [cytosol] + adp c10h12n5o10p2 [cytosol] + 13z-eicosenoic acid [extracellular space]
   Genes: Abca1

799. HMR 0296
   9z-eicosenoic acid [extracellular space] <=> 9z-eicosenoic acid [cytosol]
   Genes: Slc27a6 or Fabp3 or Slc27a1 or Cd36 or Slc27a3 or LOC100754451 or Fabp1 or Fabp7 or Fabp5 or Slc27a4 or Fabp6 or Fabp4 or Fabp12 or Fabp9

800. HMR 0299
   atp c10h12n5o13p3 [cytosol] + h2o [cytosol] + 9z-eicosenoic acid [cytosol] => H+ [cytosol] + phosphate [cytosol] + adp c10h12n5o10p2 [cytosol] + 9z-eicosenoic acid [extracellular space]
   Genes: Abca1

801. HMR 0300
   8z,11z-eicosadienoic acid [extracellular space] <=> 8z,11z-eicosadienoic acid [cytosol]
   Genes: Slc27a6 or Fabp3 or Slc27a1 or Cd36 or Slc27a3 or LOC100754451 or Fabp1 or Fabp7 or Fabp5 or Slc27a4 or Fabp6 or Fabp4 or Fabp12 or Fabp9

802. HMR 0303
   atp c10h12n5o13p3 [cytosol] + h2o [cytosol] + 8z,11z-eicosadienoic acid [cytosol] => H+ [cytosol] + phosphate [cytosol] + adp c10h12n5o10p2 [cytosol] + 8z,11z-eicosadienoic acid [extracellular space]
   Genes: Abca1

803. HMR 0304
   5z,8z,11z-eicosatrienoic acid [extracellular space] <=> 5z,8z,11z-eicosatrienoic acid [cytosol]
   Genes: Slc27a6 or Fabp3 or Slc27a1 or Cd36 or Slc27a3 or LOC100754451 or Fabp1 or Fabp7 or Fabp5 or Slc27a4 or Fabp6 or Fabp4 or Fabp12 or Fabp9

804. HMR 0307
   atp c10h12n5o13p3 [cytosol] + h2o [cytosol] + 5z,8z,11z-eicosatrienoic acid [cytosol] => H+ [cytosol] + phosphate [cytosol] + adp c10h12n5o10p2 [cytosol] + 5z,8z,11z-eicosatrienoic acid [extracellular space]
   Genes: Abca1

805. HMR 0308
   heneicosanoic acid [extracellular space] <=> heneicosanoic acid [cytosol]
   Genes: Slc27a6 or Fabp3 or Slc27a1 or Cd36 or Slc27a3 or LOC100754451 or Fabp1 or Fabp7 or Fabp5 or Slc27a4 or Fabp6 or Fabp4 or Fabp12 or Fabp9

806. HMR 0311
   atp c10h12n5o13p3 [cytosol] + h2o [cytosol] + heneicosanoic acid [cytosol] => H+ [cytosol] + phosphate [cytosol] + adp c10h12n5o10p2 [cytosol] + heneicosanoic acid [extracellular space]
   Genes: Abca1

807. HMR 0322
   11z-docosenoic acid [extracellular space] <=> 11z-docosenoic acid [cytosol]
   Genes: Slc27a6 or Fabp3 or Slc27a1 or Cd36 or Slc27a3 or LOC100754451 or Fabp1 or Fabp7 or Fabp5 or Slc27a4 or Fabp6 or Fabp4 or Fabp12 or Fabp9

808. HMR 0325
   atp c10h12n5o13p3 [cytosol] + h2o [cytosol] + 11z-docosenoic acid [cytosol] => H+ [cytosol] + phosphate [cytosol] + adp c10h12n5o10p2 [cytosol] + 11z-docosenoic acid [extracellular space]
   Genes: Abca1

809. HMR 0326
   tricosanoic acid [extracellular space] <=> tricosanoic acid [cytosol]
   Genes: Slc27a6 or Fabp3 or Slc27a1 or Cd36 or Slc27a3 or LOC100754451 or Fabp1 or Fabp7 or Fabp5 or Slc27a4 or Fabp6 or Fabp4 or Fabp12 or Fabp9

810. HMR 0329
   atp c10h12n5o13p3 [cytosol] + h2o [cytosol] + tricosanoic acid [cytosol] => H+ [cytosol] + phosphate [cytosol] + adp c10h12n5o10p2 [cytosol] + tricosanoic acid [extracellular space]
   Genes: Abca1

811. HMR 0344
   17z-hexacosenoic acid [extracellular space] <=> 17z-hexacosenoic acid [cytosol]
   Genes: Slc27a6 or Fabp3 or Slc27a1 or Cd36 or Slc27a3 or LOC100754451 or Fabp1 or Fabp7 or Fabp5 or Slc27a4 or Fabp6 or Fabp4 or Fabp12 or Fabp9

812. HMR 0347
   atp c10h12n5o13p3 [cytosol] + h2o [cytosol] + 17z-hexacosenoic acid [cytosol] => H+ [cytosol] + phosphate [cytosol] + adp c10h12n5o10p2 [cytosol] + 17z-hexacosenoic acid [extracellular space]
   Genes: Abca1

813. HMR 0380
   11z,14z,17z-eicosatrienoic acid [extracellular space] <=> 11z,14z,17z-eicosatrienoic acid [cytosol]
   Genes: Slc27a6 or Fabp3 or Slc27a1 or Cd36 or Slc27a3 or LOC100754451 or Fabp1 or Fabp7 or Fabp5 or Slc27a4 or Fabp6 or Fabp4 or Fabp12 or Fabp9

814. HMR 0383
   atp c10h12n5o13p3 [cytosol] + h2o [cytosol] + 11z,14z,17z-eicosatrienoic acid [cytosol] => H+ [cytosol] + phosphate [cytosol] + adp c10h12n5o10p2 [cytosol] + 11z,14z,17z-eicosatrienoic acid [extracellular space]
   Genes: Abca1

815. HMR 0384
   13z,16z,19z-docosatrienoic acid [extracellular space] <=> 13z,16z,19z-docosatrienoic acid [cytosol]
   Genes: Slc27a6 or Fabp3 or Slc27a1 or Cd36 or Slc27a3 or LOC100754451 or Fabp1 or Fabp7 or Fabp5 or Slc27a4 or Fabp6 or Fabp4 or Fabp12 or Fabp9

816. HMR 0387
   atp c10h12n5o13p3 [cytosol] + h2o [cytosol] + 13z,16z,19z-docosatrienoic acid [cytosol] => H+ [cytosol] + phosphate [cytosol] + adp c10h12n5o10p2 [cytosol] + 13z,16z,19z-docosatrienoic acid [extracellular space]
   Genes: Abca1

817. HMR 0388
   10z,13z,16z,19z-docosatetraenoic acid [extracellular space] <=> 10z,13z,16z,19z-docosatetraenoic acid [cytosol]
   Genes: Slc27a6 or Fabp3 or Slc27a1 or Cd36 or Slc27a3 or LOC100754451 or Fabp1 or Fabp7 or Fabp5 or Slc27a4 or Fabp6 or Fabp4 or Fabp12 or Fabp9

818. HMR 0391
   atp c10h12n5o13p3 [cytosol] + h2o [cytosol] + 10z,13z,16z,19z-docosatetraenoic acid [cytosol] => H+ [cytosol] + phosphate [cytosol] + adp c10h12n5o10p2 [cytosol] + 10z,13z,16z,19z-docosatetraenoic acid [extracellular space]
   Genes: Abca1

819. HMR 0392
   12z,15z,18z,21z-tetracosatetraenoic acid [extracellular space] <=> 12z,15z,18z,21z-tetracosatetraenoic acid [cytosol]
   Genes: Slc27a6 or Fabp3 or Slc27a1 or Cd36 or Slc27a3 or LOC100754451 or Fabp1 or Fabp7 or Fabp5 or Slc27a4 or Fabp6 or Fabp4 or Fabp12 or Fabp9

820. HMR 0395
   atp c10h12n5o13p3 [cytosol] + h2o [cytosol] + 12z,15z,18z,21z-tetracosatetraenoic acid [cytosol] => H+ [cytosol] + phosphate [cytosol] + adp c10h12n5o10p2 [cytosol] + 12z,15z,18z,21z-tetracosatetraenoic acid [extracellular space]
   Genes: Abca1

821. HMR 0428
   11z,14z-eicosadienoic acid [extracellular space] <=> 11z,14z-eicosadienoic acid [cytosol]
   Genes: Slc27a6 or Fabp3 or Slc27a1 or Cd36 or Slc27a3 or LOC100754451 or Fabp1 or Fabp7 or Fabp5 or Slc27a4 or Fabp6 or Fabp4 or Fabp12 or Fabp9

822. HMR 0431
   atp c10h12n5o13p3 [cytosol] + h2o [cytosol] + 11z,14z-eicosadienoic acid [cytosol] => H+ [cytosol] + phosphate [cytosol] + adp c10h12n5o10p2 [cytosol] + 11z,14z-eicosadienoic acid [extracellular space]
   Genes: Abca1

823. HMR 0432
   13z,16z-docosadienoic acid [extracellular space] <=> 13z,16z-docosadienoic acid [cytosol]
   Genes: Slc27a6 or Fabp3 or Slc27a1 or Cd36 or Slc27a3 or LOC100754451 or Fabp1 or Fabp7 or Fabp5 or Slc27a4 or Fabp6 or Fabp4 or Fabp12 or Fabp9

824. HMR 0435
   atp c10h12n5o13p3 [cytosol] + h2o [cytosol] + 13z,16z-docosadienoic acid [cytosol] => H+ [cytosol] + phosphate [cytosol] + adp c10h12n5o10p2 [cytosol] + 13z,16z-docosadienoic acid [extracellular space]
   Genes: Abca1

825. HMR 0436
   10z,13z,16z-docosatriynoic acid [extracellular space] <=> 10z,13z,16z-docosatriynoic acid [cytosol]
   Genes: Slc27a6 or Fabp3 or Slc27a1 or Cd36 or Slc27a3 or LOC100754451 or Fabp1 or Fabp7 or Fabp5 or Slc27a4 or Fabp6 or Fabp4 or Fabp12 or Fabp9

826. HMR 0439
   atp c10h12n5o13p3 [cytosol] + h2o [cytosol] + 10z,13z,16z-docosatriynoic acid [cytosol] => H+ [cytosol] + phosphate [cytosol] + adp c10h12n5o10p2 [cytosol] + 10z,13z,16z-docosatriynoic acid [extracellular space]
   Genes: Abca1

827. Isochenodeoxycholic acid ABC bile acid transporter
   atp c10h12n5o13p3 [cytosol] + h2o [cytosol] + isochenodeoxycholic acid; 3beta,7alpha-dihydroxy-5beta-cholanic acid [cytosol] => H+ [cytosol] + phosphate [cytosol] + adp c10h12n5o10p2 [cytosol] + isochenodeoxycholic acid; 3beta,7alpha-dihydroxy-5beta-cholanic acid [extracellular space]
   Genes: Abcc3 or Abcb11 or Abcc2 or Abcc4

828. Isochenodeoxycholic acid transport via sodium cotransport
   2 sodium [extracellular space] + isochenodeoxycholic acid; 3beta,7alpha-dihydroxy-5beta-cholanic acid [extracellular space] => 2 sodium [cytosol] + isochenodeoxycholic acid; 3beta,7alpha-dihydroxy-5beta-cholanic acid [cytosol]
   Genes: Slc10a1 or Slc10a2

829. Isocholic acid ABC bile acid transporter
   atp c10h12n5o13p3 [cytosol] + h2o [cytosol] + isochenodeoxycholic acid; 3beta,7alpha,12alpha-trihydroxy-5beta-cholanic acid [cytosol] => H+ [cytosol] + phosphate [cytosol] + adp c10h12n5o10p2 [cytosol] + isochenodeoxycholic acid; 3beta,7alpha,12alpha-trihydroxy-5beta-cholanic acid [extracellular space]
   Genes: Abcc3 or Abcb11 or Abcc2 or Abcc4

830. Isocholic acid transport via sodium cotransport
   2 sodium [extracellular space] + isochenodeoxycholic acid; 3beta,7alpha,12alpha-trihydroxy-5beta-cholanic acid [extracellular space] => 2 sodium [cytosol] + isochenodeoxycholic acid; 3beta,7alpha,12alpha-trihydroxy-5beta-cholanic acid [cytosol]
   Genes: Slc10a1 or Slc10a2

831. Mg influx via ion channel
   magnesium [extracellular space] => magnesium [cytosol]
   Genes: Trpm6 or Trpm7

832. magnesium efflux, sodium dependent
   sodium [extracellular space] + magnesium [cytosol] => sodium [cytosol] + magnesium [extracellular space]
   Genes: Slc41a1

833. Transport by Pcft into the cell
   H+ [extracellular space] + 5,10-methylenetetrahydrofolate [extracellular space] => H+ [cytosol] + 5,10-methylenetetrahydrofolate [cytosol]
   Genes: Slc46a1

834. Transport by ABCa11 into Extracellular Space
   atp c10h12n5o13p3 [cytosol] + h2o [cytosol] + 5,10-methylenetetrahydrofolate [cytosol] => H+ [cytosol] + phosphate [cytosol] + adp c10h12n5o10p2 [cytosol] + 5,10-methylenetetrahydrofolate [extracellular space]
   Genes: Abcc1 or Abcc2 or Abcc5 or Abcg2

835. Heme Transport by ABCg2
   atp c10h12n5o13p3 [cytosol] + h2o [cytosol] + protoheme c34h30fen4o4 [cytosol] => H+ [cytosol] + phosphate [cytosol] + adp c10h12n5o10p2 [cytosol] + protoheme c34h30fen4o4 [extracellular space]
   Genes: Abcg2

836. heme transport
   protoheme c34h30fen4o4 [extracellular space] <=> protoheme c34h30fen4o4 [cytosol]
   Genes: Slc46a1 or Lrp1 or Slc48a1 or Flvcr1

837. phosphatidylserine flippase
   atp c10h12n5o13p3 [cytosol] + h2o [cytosol] + phosphatidylserine [extracellular space] => H+ [cytosol] + phosphate [cytosol] + adp c10h12n5o10p2 [cytosol] + phosphatidylserine [cytosol]
   Genes: Atp8a1 or Atp10a

838. Phosphatidylserine Transport by ABCa1
   atp c10h12n5o13p3 [cytosol] + h2o [cytosol] + phosphatidylserine [cytosol] => H+ [cytosol] + phosphate [cytosol] + adp c10h12n5o10p2 [cytosol] + phosphatidylserine [extracellular space]
   Genes: Abca1

839. Ursocholic acid ABC bile acid transporter
   atp c10h12n5o13p3 [cytosol] + h2o [cytosol] + ursocholic acid; 3alpha,7beta,12alpha-trihydroxy-5beta-cholan-24-oic acid; 3alpha,7beta,12alpha-trihydroxy-5beta-cholanic acid; 7beta-hydroxyisocholic acid; 7-epicholic acid [cytosol] => H+ [cytosol] + phosphate [cytosol] + adp c10h12n5o10p2 [cytosol] + ursocholic acid; 3alpha,7beta,12alpha-trihydroxy-5beta-cholan-24-oic acid; 3alpha,7beta,12alpha-trihydroxy-5beta-cholanic acid; 7beta-hydroxyisocholic acid; 7-epicholic acid [extracellular space]
   Genes: Abcc3 or Abcb11 or Abcc2 or Abcc4

840. Ursocholic acid transport via sodium cotransport
   2 sodium [extracellular space] + ursocholic acid; 3alpha,7beta,12alpha-trihydroxy-5beta-cholan-24-oic acid; 3alpha,7beta,12alpha-trihydroxy-5beta-cholanic acid; 7beta-hydroxyisocholic acid; 7-epicholic acid [extracellular space] => 2 sodium [cytosol] + ursocholic acid; 3alpha,7beta,12alpha-trihydroxy-5beta-cholan-24-oic acid; 3alpha,7beta,12alpha-trihydroxy-5beta-cholanic acid; 7beta-hydroxyisocholic acid; 7-epicholic acid [cytosol]
   Genes: Slc10a1 or Slc10a2

841. Vitamin D3 release
   calciol; (+)-vitamin d3 [cytosol] <=> calciol; (+)-vitamin d3 [extracellular space]

842. Vitamin D3 uptake
   calciol; (+)-vitamin d3 [extracellular space] => calciol; (+)-vitamin d3 [cytosol]
   Genes: Got2 or Cd36